Metabolic pathways - Qipengyuania soli (part 1 of 7)
KEGG pathway qso01100
Organism: Qipengyuania soli (Prokaryotes > Bacteria > Alphaproteobacteria > Qipengyuania)
The steps and any description are KEGG's general ones. This genome's genes are matched to them by orthology.
Class: Pathway map

Fatty acid biosynthesis, elongation (module M00083, complete in this genome)
1. Acetyl-[acyl-carrier protein] + Malonyl-[acyl-carrier protein] <=> Acetoacetyl-[acp]. Acetyl-[acyl-carrier protein] + Malonyl-[acyl-carrier protein] <=> Acetoacetyl-[acp] + CO2 + Acyl-carrier protein (R04355, EC 2.3.1.179). Catalysed by 3-oxoacyl-[acyl-carrier-protein] synthase II: fabF (IRL76_04010).
2. Acetoacetyl-[acp] <=> (3R)-3-Hydroxybutanoyl-[acyl-carrier protein]. (3R)-3-Hydroxybutanoyl-[acyl-carrier protein] + NADP+ <=> Acetoacetyl-[acp] + NADPH + H+ (R04533, EC 1.1.1.100). Catalysed by 3-oxoacyl-[acyl-carrier protein] reductase: IRL76_06615, fabG (IRL76_06795), IRL76_06845, IRL76_09505.
3. (3R)-3-Hydroxybutanoyl-[acyl-carrier protein] <=> But-2-enoyl-[acyl-carrier protein]. (3R)-3-Hydroxybutanoyl-[acyl-carrier protein] <=> But-2-enoyl-[acyl-carrier protein] + H2O (R04428, EC 4.2.1.59). Catalysed by 3-hydroxyacyl-[acyl-carrier-protein] dehydratase: fabZ (IRL76_03840).
4. But-2-enoyl-[acyl-carrier protein] <=> Butyryl-[acp]. Butyryl-[acp] + NAD+ <=> But-2-enoyl-[acyl-carrier protein] + NADH + H+ (R04429, EC 1.3.1.9). Catalysed by enoyl-[acyl-carrier protein] reductase I: fabI (IRL76_12530); enoyl-[acyl-carrier protein] reductase II: IRL76_11300. Alternatively: Butyryl-[acp] + NADP+ <=> But-2-enoyl-[acyl-carrier protein] + NADPH + H+ (R04430, EC 1.3.1.10). Catalysed by enoyl-[acyl-carrier protein] reductase I: fabI.
5. Butyryl-[acp] + Malonyl-[acyl-carrier protein] <=> 3-Oxohexanoyl-[acp]. Butyryl-[acp] + Malonyl-[acyl-carrier protein] <=> 3-Oxohexanoyl-[acp] + CO2 + Acyl-carrier protein (R04952, EC 2.3.1.179). Catalysed by 3-oxoacyl-[acyl-carrier-protein] synthase II: fabF.
6. 3-Oxohexanoyl-[acp] <=> (3R)-3-Hydroxyhexanoyl-[acyl-carrier protein]. (3R)-3-Hydroxyhexanoyl-[acyl-carrier protein] + NADP+ <=> 3-Oxohexanoyl-[acp] + NADPH + H+ (R04953, EC 1.1.1.100). Catalysed by 3-oxoacyl-[acyl-carrier protein] reductase: IRL76_06615, fabG, IRL76_06845, IRL76_09505.
7. (3R)-3-Hydroxyhexanoyl-[acyl-carrier protein] <=> trans-Hex-2-enoyl-[acp]. (3R)-3-Hydroxyhexanoyl-[acyl-carrier protein] <=> trans-Hex-2-enoyl-[acp] + H2O (R04954, EC 4.2.1.59). Catalysed by 3-hydroxyacyl-[acyl-carrier-protein] dehydratase: fabZ.
8. trans-Hex-2-enoyl-[acp] <=> Hexanoyl-[acp]. Hexanoyl-[acp] + NAD+ <=> trans-Hex-2-enoyl-[acp] + NADH + H+ (R04955, EC 1.3.1.9). Catalysed by enoyl-[acyl-carrier protein] reductase I: fabI; enoyl-[acyl-carrier protein] reductase II: IRL76_11300. Alternatively: Hexanoyl-[acp] + NADP+ <=> trans-Hex-2-enoyl-[acp] + NADPH + H+ (R04956, EC 1.3.1.10). Catalysed by enoyl-[acyl-carrier protein] reductase I: fabI.
9. Hexanoyl-[acp] + Malonyl-[acyl-carrier protein] <=> 3-Oxooctanoyl-[acp]. Hexanoyl-[acp] + Malonyl-[acyl-carrier protein] <=> 3-Oxooctanoyl-[acp] + CO2 + Acyl-carrier protein (R04957, EC 2.3.1.179). Catalysed by 3-oxoacyl-[acyl-carrier-protein] synthase II: fabF.
10. 3-Oxooctanoyl-[acp] <=> (3R)-3-Hydroxyoctanoyl-[acyl-carrier protein]. (3R)-3-Hydroxyoctanoyl-[acyl-carrier protein] + NADP+ <=> 3-Oxooctanoyl-[acp] + NADPH + H+ (R04536, EC 1.1.1.100). Catalysed by 3-oxoacyl-[acyl-carrier protein] reductase: IRL76_06615, fabG, IRL76_06845, IRL76_09505.
11. (3R)-3-Hydroxyoctanoyl-[acyl-carrier protein] <=> trans-Oct-2-enoyl-[acp]. (3R)-3-Hydroxyoctanoyl-[acyl-carrier protein] <=> trans-Oct-2-enoyl-[acp] + H2O (R04537, EC 4.2.1.59). Catalysed by 3-hydroxyacyl-[acyl-carrier-protein] dehydratase: fabZ.
12. trans-Oct-2-enoyl-[acp] <=> Octanoyl-[acp]. Octanoyl-[acp] + NAD+ <=> trans-Oct-2-enoyl-[acp] + NADH + H+ (R04958, EC 1.3.1.9). Catalysed by enoyl-[acyl-carrier protein] reductase I: fabI; enoyl-[acyl-carrier protein] reductase II: IRL76_11300. Alternatively: Octanoyl-[acp] + NADP+ <=> trans-Oct-2-enoyl-[acp] + NADPH + H+ (R04959, EC 1.3.1.10). Catalysed by enoyl-[acyl-carrier protein] reductase I: fabI.
13. Octanoyl-[acp] + Malonyl-[acyl-carrier protein] <=> 3-Oxodecanoyl-[acp]. Octanoyl-[acp] + Malonyl-[acyl-carrier protein] <=> 3-Oxodecanoyl-[acp] + CO2 + Acyl-carrier protein (R04960, EC 2.3.1.179). Catalysed by 3-oxoacyl-[acyl-carrier-protein] synthase II: fabF.
14. 3-Oxodecanoyl-[acp] <=> (3R)-3-Hydroxydecanoyl-[acyl-carrier protein]. (3R)-3-Hydroxydecanoyl-[acyl-carrier protein] + NADP+ <=> 3-Oxodecanoyl-[acp] + NADPH (R04534, EC 1.1.1.100). Catalysed by 3-oxoacyl-[acyl-carrier protein] reductase: IRL76_06615, fabG, IRL76_06845, IRL76_09505.
15. (3R)-3-Hydroxydecanoyl-[acyl-carrier protein] <=> trans-Dec-2-enoyl-[acp]. (3R)-3-Hydroxydecanoyl-[acyl-carrier protein] <=> trans-Dec-2-enoyl-[acp] + H2O (R04535, EC 4.2.1.59). Catalysed by 3-hydroxyacyl-[acyl-carrier-protein] dehydratase: fabZ.
16. trans-Dec-2-enoyl-[acp] <=> Decanoyl-[acp]. Decanoyl-[acp] + NAD+ <=> trans-Dec-2-enoyl-[acp] + NADH + H+ (R04961, EC 1.3.1.9). Catalysed by enoyl-[acyl-carrier protein] reductase I: fabI; enoyl-[acyl-carrier protein] reductase II: IRL76_11300. Alternatively: Decanoyl-[acp] + NADP+ <=> trans-Dec-2-enoyl-[acp] + NADPH + H+ (R04962, EC 1.3.1.10). Catalysed by enoyl-[acyl-carrier protein] reductase I: fabI.
17. Decanoyl-[acp] + Malonyl-[acyl-carrier protein] <=> 3-Oxododecanoyl-[acp]. Decanoyl-[acp] + Malonyl-[acyl-carrier protein] <=> 3-Oxododecanoyl-[acp] + CO2 + Acyl-carrier protein (R04963, EC 2.3.1.179). Catalysed by 3-oxoacyl-[acyl-carrier-protein] synthase II: fabF.
18. 3-Oxododecanoyl-[acp] <=> (3R)-3-Hydroxydodecanoyl-[acyl-carrier protein]. (3R)-3-Hydroxydodecanoyl-[acyl-carrier protein] + NADP+ <=> 3-Oxododecanoyl-[acp] + NADPH + H+ (R04964, EC 1.1.1.100). Catalysed by 3-oxoacyl-[acyl-carrier protein] reductase: IRL76_06615, fabG, IRL76_06845, IRL76_09505.
19. (3R)-3-Hydroxydodecanoyl-[acyl-carrier protein] <=> trans-Dodec-2-enoyl-[acp]. (3R)-3-Hydroxydodecanoyl-[acyl-carrier protein] <=> trans-Dodec-2-enoyl-[acp] + H2O (R04965, EC 4.2.1.59). Catalysed by 3-hydroxyacyl-[acyl-carrier-protein] dehydratase: fabZ.
20. trans-Dodec-2-enoyl-[acp] <=> Dodecanoyl-[acyl-carrier protein]. Dodecanoyl-[acyl-carrier protein] + NAD+ <=> trans-Dodec-2-enoyl-[acp] + NADH + H+ (R04724, EC 1.3.1.9). Catalysed by enoyl-[acyl-carrier protein] reductase I: fabI; enoyl-[acyl-carrier protein] reductase II: IRL76_11300. Alternatively: Dodecanoyl-[acyl-carrier protein] + NADP+ <=> trans-Dodec-2-enoyl-[acp] + NADPH + H+ (R04725, EC 1.3.1.10). Catalysed by enoyl-[acyl-carrier protein] reductase I: fabI.
21. Dodecanoyl-[acyl-carrier protein] + Malonyl-[acyl-carrier protein] <=> 3-Oxotetradecanoyl-[acp]. Dodecanoyl-[acyl-carrier protein] + Malonyl-[acyl-carrier protein] <=> 3-Oxotetradecanoyl-[acp] + CO2 + Acyl-carrier protein (R04726, EC 2.3.1.179). Catalysed by 3-oxoacyl-[acyl-carrier-protein] synthase II: fabF.
22. 3-Oxotetradecanoyl-[acp] <=> (3R)-3-Hydroxytetradecanoyl-[acyl-carrier protein]. (3R)-3-Hydroxytetradecanoyl-[acyl-carrier protein] + NADP+ <=> 3-Oxotetradecanoyl-[acp] + NADPH + H+ (R04566, EC 1.1.1.100). Catalysed by 3-oxoacyl-[acyl-carrier protein] reductase: IRL76_06615, fabG, IRL76_06845, IRL76_09505.
23. (3R)-3-Hydroxytetradecanoyl-[acyl-carrier protein] <=> trans-Tetradec-2-enoyl-[acp]. (3R)-3-Hydroxytetradecanoyl-[acyl-carrier protein] <=> trans-Tetradec-2-enoyl-[acp] + H2O (R04568, EC 4.2.1.59). Catalysed by 3-hydroxyacyl-[acyl-carrier-protein] dehydratase: fabZ.
24. trans-Tetradec-2-enoyl-[acp] <=> Tetradecanoyl-[acp]. Tetradecanoyl-[acp] + NAD+ <=> trans-Tetradec-2-enoyl-[acp] + NADH + H+ (R04966, EC 1.3.1.9). Catalysed by enoyl-[acyl-carrier protein] reductase I: fabI; enoyl-[acyl-carrier protein] reductase II: IRL76_11300. Alternatively: Tetradecanoyl-[acp] + NADP+ <=> trans-Tetradec-2-enoyl-[acp] + NADPH + H+ (R04967, EC 1.3.1.10). Catalysed by enoyl-[acyl-carrier protein] reductase I: fabI.
25. Tetradecanoyl-[acp] + Malonyl-[acyl-carrier protein] <=> 3-Oxohexadecanoyl-[acp]. Tetradecanoyl-[acp] + Malonyl-[acyl-carrier protein] <=> 3-Oxohexadecanoyl-[acp] + CO2 + Acyl-carrier protein (R04968, EC 2.3.1.179). Catalysed by 3-oxoacyl-[acyl-carrier-protein] synthase II: fabF.
26. 3-Oxohexadecanoyl-[acp] <=> (3R)-3-Hydroxypalmitoyl-[acyl-carrier protein]. (3R)-3-Hydroxypalmitoyl-[acyl-carrier protein] + NADP+ <=> 3-Oxohexadecanoyl-[acp] + NADPH + H+ (R04543, EC 1.1.1.100). Catalysed by 3-oxoacyl-[acyl-carrier protein] reductase: IRL76_06615, fabG, IRL76_06845, IRL76_09505.
27. (3R)-3-Hydroxypalmitoyl-[acyl-carrier protein] <=> trans-Hexadec-2-enoyl-[acp]. (3R)-3-Hydroxypalmitoyl-[acyl-carrier protein] <=> trans-Hexadec-2-enoyl-[acp] + H2O (R04544, EC 4.2.1.59). Catalysed by 3-hydroxyacyl-[acyl-carrier-protein] dehydratase: fabZ.
28. trans-Hexadec-2-enoyl-[acp] <=> Hexadecanoyl-[acp]. Hexadecanoyl-[acp] + NAD+ <=> trans-Hexadec-2-enoyl-[acp] + NADH + H+ (R04969, EC 1.3.1.9). Catalysed by enoyl-[acyl-carrier protein] reductase I: fabI; enoyl-[acyl-carrier protein] reductase II: IRL76_11300. Alternatively: Hexadecanoyl-[acp] + NADP+ <=> trans-Hexadec-2-enoyl-[acp] + NADPH + H+ (R04970, EC 1.3.1.10). Catalysed by enoyl-[acyl-carrier protein] reductase I: fabI.

beta-Oxidation (module M00087, complete in this genome)
1. Palmitoyl-CoA <=> trans-Hexadec-2-enoyl-CoA. Palmitoyl-CoA + FAD <=> trans-Hexadec-2-enoyl-CoA + FADH2 (R01279, EC 1.3.8.7, 1.3.8.8). Catalysed by acyl-CoA dehydrogenase: IRL76_00400, IRL76_01755, IRL76_09510, IRL76_10055, IRL76_10205, IRL76_11640; long-chain-acyl-CoA dehydrogenase: IRL76_09025.
2. trans-Hexadec-2-enoyl-CoA <=> (S)-3-Hydroxyhexadecanoyl-CoA. (S)-3-Hydroxyhexadecanoyl-CoA <=> trans-Hexadec-2-enoyl-CoA + H2O (R04738, EC 4.2.1.17). Catalysed by enoyl-CoA hydratase: IRL76_00915.
3. (S)-3-Hydroxyhexadecanoyl-CoA <=> 3-Oxopalmitoyl-CoA. (S)-3-Hydroxyhexadecanoyl-CoA + NAD+ <=> 3-Oxopalmitoyl-CoA + NADH + H+ (R04737, EC 1.1.1.35). Catalysed by 3-hydroxyacyl-CoA dehydrogenase: IRL76_09585.
4. 3-Oxopalmitoyl-CoA <=> Tetradecanoyl-CoA + Acetyl-CoA. Tetradecanoyl-CoA + Acetyl-CoA <=> CoA + 3-Oxopalmitoyl-CoA (R03991, EC 2.3.1.16). Catalysed by acetyl-CoA acyltransferase: IRL76_01805, IRL76_13625.
5. Tetradecanoyl-CoA <=> trans-Tetradec-2-enoyl-CoA. Tetradecanoyl-CoA + FAD <=> trans-Tetradec-2-enoyl-CoA + FADH2 (R03990, EC 1.3.8.7, 1.3.8.8). Catalysed by acyl-CoA dehydrogenase: IRL76_00400, IRL76_01755, IRL76_09510, IRL76_10055, IRL76_10205, IRL76_11640; long-chain-acyl-CoA dehydrogenase: IRL76_09025.
6. trans-Tetradec-2-enoyl-CoA <=> (S)-3-Hydroxytetradecanoyl-CoA. (S)-3-Hydroxytetradecanoyl-CoA <=> trans-Tetradec-2-enoyl-CoA + H2O (R04740, EC 4.2.1.17). Catalysed by enoyl-CoA hydratase: IRL76_00915.
7. (S)-3-Hydroxytetradecanoyl-CoA <=> 3-Oxotetradecanoyl-CoA. (S)-3-Hydroxytetradecanoyl-CoA + NAD+ <=> 3-Oxotetradecanoyl-CoA + NADH (R04739, EC 1.1.1.35). Catalysed by 3-hydroxyacyl-CoA dehydrogenase: IRL76_09585.
8. 3-Oxotetradecanoyl-CoA <=> Lauroyl-CoA + Acetyl-CoA. Lauroyl-CoA + Acetyl-CoA <=> CoA + 3-Oxotetradecanoyl-CoA (R03858, EC 2.3.1.16). Catalysed by acetyl-CoA acyltransferase: IRL76_01805, IRL76_13625.
9. Lauroyl-CoA <=> 2-trans-Dodecenoyl-CoA. Lauroyl-CoA + FAD <=> 2-trans-Dodecenoyl-CoA + FADH2 (R03857, EC 1.3.8.7, 1.3.8.8). Catalysed by acyl-CoA dehydrogenase: IRL76_00400, IRL76_01755, IRL76_09510, IRL76_10055, IRL76_10205, IRL76_11640; long-chain-acyl-CoA dehydrogenase: IRL76_09025.
10. 2-trans-Dodecenoyl-CoA <=> (S)-3-Hydroxydodecanoyl-CoA. (S)-3-Hydroxydodecanoyl-CoA <=> 2-trans-Dodecenoyl-CoA + H2O (R04170, EC 4.2.1.17). Catalysed by enoyl-CoA hydratase: IRL76_00915.
11. (S)-3-Hydroxydodecanoyl-CoA <=> 3-Oxododecanoyl-CoA. (S)-3-Hydroxydodecanoyl-CoA + NAD+ <=> 3-Oxododecanoyl-CoA + NADH + H+ (R04741, EC 1.1.1.35). Catalysed by 3-hydroxyacyl-CoA dehydrogenase: IRL76_09585.
12. 3-Oxododecanoyl-CoA <=> Decanoyl-CoA + Acetyl-CoA. Decanoyl-CoA + Acetyl-CoA <=> CoA + 3-Oxododecanoyl-CoA (R04742, EC 2.3.1.16). Catalysed by acetyl-CoA acyltransferase: IRL76_01805, IRL76_13625.
13. Decanoyl-CoA <=> trans-Dec-2-enoyl-CoA. Decanoyl-CoA + FAD <=> trans-Dec-2-enoyl-CoA + FADH2 (R04754, EC 1.3.8.7, 1.3.8.8). Catalysed by acyl-CoA dehydrogenase: IRL76_00400, IRL76_01755, IRL76_09510, IRL76_10055, IRL76_10205, IRL76_11640; long-chain-acyl-CoA dehydrogenase: IRL76_09025.
14. trans-Dec-2-enoyl-CoA <=> (S)-Hydroxydecanoyl-CoA. (S)-Hydroxydecanoyl-CoA <=> trans-Dec-2-enoyl-CoA + H2O (R04744, EC 4.2.1.17). Catalysed by enoyl-CoA hydratase: IRL76_00915.
15. (S)-Hydroxydecanoyl-CoA <=> 3-Oxodecanoyl-CoA. (S)-Hydroxydecanoyl-CoA + NAD+ <=> 3-Oxodecanoyl-CoA + NADH + H+ (R04743, EC 1.1.1.35). Catalysed by 3-hydroxyacyl-CoA dehydrogenase: IRL76_09585.
16. 3-Oxodecanoyl-CoA <=> Octanoyl-CoA + Acetyl-CoA. Octanoyl-CoA + Acetyl-CoA <=> CoA + 3-Oxodecanoyl-CoA (R03778, EC 2.3.1.16). Catalysed by acetyl-CoA acyltransferase: IRL76_01805, IRL76_13625.
17. Octanoyl-CoA <=> trans-Oct-2-enoyl-CoA. Octanoyl-CoA + FAD <=> trans-Oct-2-enoyl-CoA + FADH2 (R03777, EC 1.3.8.7, 1.3.8.8). Catalysed by acyl-CoA dehydrogenase: IRL76_00400, IRL76_01755, IRL76_09510, IRL76_10055, IRL76_10205, IRL76_11640; long-chain-acyl-CoA dehydrogenase: IRL76_09025.
18. trans-Oct-2-enoyl-CoA <=> (S)-3-Hydroxyoctanoyl-CoA. (S)-3-Hydroxyoctanoyl-CoA <=> trans-Oct-2-enoyl-CoA + H2O (R04746, EC 4.2.1.17). Catalysed by enoyl-CoA hydratase: IRL76_00915.
19. (S)-3-Hydroxyoctanoyl-CoA <=> 3-Oxooctanoyl-CoA. (S)-3-Hydroxyoctanoyl-CoA + NAD+ <=> 3-Oxooctanoyl-CoA + NADH + H+ (R04745, EC 1.1.1.35). Catalysed by 3-hydroxyacyl-CoA dehydrogenase: IRL76_09585.
20. 3-Oxooctanoyl-CoA <=> Hexanoyl-CoA + Acetyl-CoA. Hexanoyl-CoA + Acetyl-CoA <=> CoA + 3-Oxooctanoyl-CoA (R04747, EC 2.3.1.16). Catalysed by acetyl-CoA acyltransferase: IRL76_01805, IRL76_13625.
21. Hexanoyl-CoA <=> trans-Hex-2-enoyl-CoA. Hexanoyl-CoA + FAD <=> trans-Hex-2-enoyl-CoA + FADH2 (R04751, EC 1.3.8.7, 1.3.8.8). Catalysed by acyl-CoA dehydrogenase: IRL76_00400, IRL76_01755, IRL76_09510, IRL76_10055, IRL76_10205, IRL76_11640; long-chain-acyl-CoA dehydrogenase: IRL76_09025.
22. trans-Hex-2-enoyl-CoA <=> (S)-Hydroxyhexanoyl-CoA. (S)-Hydroxyhexanoyl-CoA <=> trans-Hex-2-enoyl-CoA + H2O (R04749, EC 4.2.1.17). Catalysed by enoyl-CoA hydratase: IRL76_00915.
23. (S)-Hydroxyhexanoyl-CoA <=> 3-Oxohexanoyl-CoA. (S)-Hydroxyhexanoyl-CoA + NAD+ <=> 3-Oxohexanoyl-CoA + NADH + H+ (R04748, EC 1.1.1.35). Catalysed by 3-hydroxyacyl-CoA dehydrogenase: IRL76_09585.
24. 3-Oxohexanoyl-CoA <=> Butanoyl-CoA + Acetyl-CoA. Acetyl-CoA + Butanoyl-CoA <=> CoA + 3-Oxohexanoyl-CoA (R01177, EC 2.3.1.16, 2.3.1.9). Catalysed by acetyl-CoA C-acetyltransferase: IRL76_01805, IRL76_04210, IRL76_06140, IRL76_09035, IRL76_13625, IRL76_13685.
25. Butanoyl-CoA <=> Crotonoyl-CoA. Butanoyl-CoA + FAD <=> FADH2 + Crotonoyl-CoA (R01175, EC 1.3.8.7). Catalysed by acyl-CoA dehydrogenase: IRL76_00400, IRL76_01755, IRL76_09510, IRL76_10055, IRL76_10205, IRL76_11640.
26. Crotonoyl-CoA <=> (S)-3-Hydroxybutanoyl-CoA. (S)-3-Hydroxybutanoyl-CoA <=> Crotonoyl-CoA + H2O (R03026, EC 4.2.1.17). Catalysed by enoyl-CoA hydratase: IRL76_00915.
27. (S)-3-Hydroxybutanoyl-CoA <=> Acetoacetyl-CoA. (S)-3-Hydroxybutanoyl-CoA + NAD+ <=> Acetoacetyl-CoA + NADH + H+ (R01975, EC 1.1.1.35). Catalysed by 3-hydroxyacyl-CoA dehydrogenase: IRL76_09585.
28. Acetoacetyl-CoA <=> Acetyl-CoA. 2 Acetyl-CoA <=> CoA + Acetoacetyl-CoA (R00238, EC 2.3.1.16, 2.3.1.9). Catalysed by acetyl-CoA C-acetyltransferase: IRL76_01805, IRL76_04210, IRL76_06140, IRL76_09035, IRL76_13625, IRL76_13685.

Citrate cycle (TCA cycle, Krebs cycle) (module M00009, complete in this genome)
1. Acetyl-CoA + Oxaloacetate <=> Citrate. Citrate + CoA <=> Acetyl-CoA + H2O + Oxaloacetate (R00351, EC 2.3.3.1). Catalysed by citrate synthase: IRL76_06005.
2. Citrate <=> Isocitrate. Citrate <=> cis-Aconitate + H2O (R01325, EC 4.2.1.3). Catalysed by aconitate hydratase A / 2-methylisocitrate dehydratase: acnA (IRL76_00040). Then: Isocitrate <=> cis-Aconitate + H2O (R01900, EC 4.2.1.3). Catalysed by aconitate hydratase A / 2-methylisocitrate dehydratase: acnA. Alternatively: Citrate <=> Isocitrate (R01324, EC 4.2.1.3). Catalysed by aconitate hydratase A / 2-methylisocitrate dehydratase: acnA.
3. Isocitrate <=> 2-Oxoglutarate. Isocitrate + NADP+ <=> Oxalosuccinate + NADPH + H+ (R01899, EC 1.1.1.42). Catalysed by isocitrate dehydrogenase: IRL76_07320. Then: Oxalosuccinate <=> 2-Oxoglutarate + CO2 (R00268, EC 1.1.1.42). Catalysed by isocitrate dehydrogenase: IRL76_07320. Alternatively: Isocitrate + NADP+ <=> 2-Oxoglutarate + CO2 + NADPH + H+ (R00267, EC 1.1.1.42). Catalysed by isocitrate dehydrogenase: IRL76_07320.
4. 2-Oxoglutarate + Enzyme N6-(lipoyl)lysine => [Dihydrolipoyllysine-residue succinyltransferase] S-succinyldihydrolipoyllysine. 2-Oxoglutarate + Thiamin diphosphate <=> 3-Carboxy-1-hydroxypropyl-ThPP + CO2 (R00621, EC 1.2.4.2). Catalysed by 2-oxoglutarate dehydrogenase E1 component: IRL76_07640. Then: 3-Carboxy-1-hydroxypropyl-ThPP + Enzyme N6-(lipoyl)lysine <=> [Dihydrolipoyllysine-residue succinyltransferase] S-succinyldihydrolipoyllysine + Thiamin diphosphate (R03316, EC 1.2.4.2). Catalysed by 2-oxoglutarate dehydrogenase E1 component: IRL76_07640. Alternatively: 2-Oxoglutarate + Enzyme N6-(lipoyl)lysine <=> [Dihydrolipoyllysine-residue succinyltransferase] S-succinyldihydrolipoyllysine + CO2 (R01700, EC 1.2.4.2). Catalysed by 2-oxoglutarate dehydrogenase E1 component: IRL76_07640.
5. [Dihydrolipoyllysine-residue succinyltransferase] S-succinyldihydrolipoyllysine => Succinyl-CoA + Enzyme N6-(dihydrolipoyl)lysine. Succinyl-CoA + Enzyme N6-(dihydrolipoyl)lysine <=> CoA + [Dihydrolipoyllysine-residue succinyltransferase] S-succinyldihydrolipoyllysine (R02570, EC 2.3.1.61). Catalysed by 2-oxoglutarate dehydrogenase E2 component (dihydrolipoamide succinyltransferase): odhB (IRL76_07645).
6. Enzyme N6-(dihydrolipoyl)lysine <=> Enzyme N6-(lipoyl)lysine. Enzyme N6-(dihydrolipoyl)lysine + NAD+ <=> Enzyme N6-(lipoyl)lysine + NADH + H+ (R07618, EC 1.8.1.4). Catalysed by dihydrolipoyl dehydrogenase: lpdA (IRL76_05660), lpdA (IRL76_07650).
  Alternative to steps 4-5: 2-Oxoglutarate <=> Succinyl-CoA. 2 Reduced ferredoxin + Succinyl-CoA + CO2 + 2 H+ <=> 2 Oxidized ferredoxin + 2-Oxoglutarate + CoA (R01197, EC 1.2.7.11, 1.2.7.3). Catalysed by 2-oxoglutarate/2-oxoacid ferredoxin oxidoreductase subunit alpha: IRL76_06515; 2-oxoglutarate/2-oxoacid ferredoxin oxidoreductase subunit beta: IRL76_06510.
7. Succinyl-CoA <=> Succinate. ATP + Succinate + CoA <=> ADP + Orthophosphate + Succinyl-CoA (R00405, EC 6.2.1.5). Catalysed by succinyl-CoA synthetase alpha subunit: sucD (IRL76_07635); succinyl-CoA synthetase beta subunit: sucC (IRL76_12430).
8. Succinate <=> Fumarate. Quinone + Succinate <=> Hydroquinone + Fumarate (R02164, EC 1.3.5.1). Catalysed by succinate dehydrogenase flavoprotein subunit: IRL76_06600; succinate dehydrogenase iron-sulfur subunit: IRL76_06245; succinate dehydrogenase cytochrome b subunit: sdhC (IRL76_06610); succinate dehydrogenase membrane anchor subunit: sdhD (IRL76_06605).
9. Fumarate <=> (S)-Malate. (S)-Malate <=> Fumarate + H2O (R01082, EC 4.2.1.2). Catalysed by fumarate hydratase, class I: IRL76_12905.
10. (S)-Malate <=> Oxaloacetate. (S)-Malate + NAD+ <=> Oxaloacetate + NADH + H+ (R00342, EC 1.1.1.37). Catalysed by malate dehydrogenase: mdh (IRL76_07630).

Tetrahydrofolate biosynthesis, GTP => THF (module M00126, complete in this genome)
1. GTP <=> Formamidopyrimidine nucleoside triphosphate. GTP + H2O <=> Formamidopyrimidine nucleoside triphosphate (R00428, EC 3.5.4.16). Catalysed by GTP cyclohydrolase IA: folE (IRL76_04385).
2. Formamidopyrimidine nucleoside triphosphate <=> 2,5-Diaminopyrimidine nucleoside triphosphate. Formamidopyrimidine nucleoside triphosphate + H2O <=> 2,5-Diaminopyrimidine nucleoside triphosphate + Formate (R05046, EC 3.5.4.16). Catalysed by GTP cyclohydrolase IA: folE.
3. 2,5-Diaminopyrimidine nucleoside triphosphate <=> 2,5-Diamino-6-(5'-triphosphoryl-3',4'-trihydroxy-2'-oxopentyl)-amino-4-oxopyrimidine (R05048, EC 3.5.4.16). Catalysed by GTP cyclohydrolase IA: folE.
4. 2,5-Diamino-6-(5'-triphosphoryl-3',4'-trihydroxy-2'-oxopentyl)-amino-4-oxopyrimidine <=> 7,8-Dihydroneopterin 3'-triphosphate. 7,8-Dihydroneopterin 3'-triphosphate + H2O <=> 2,5-Diamino-6-(5'-triphosphoryl-3',4'-trihydroxy-2'-oxopentyl)-amino-4-oxopyrimidine (R04639, EC 3.5.4.16). Catalysed by GTP cyclohydrolase IA: folE.
5. 7,8-Dihydroneopterin 3'-triphosphate <=> Dihydroneopterin phosphate. Reaction R04638. No gene is listed for this step.
6. Dihydroneopterin phosphate <=> 7,8-Dihydroneopterin. Reaction R04621. No gene is listed for this step.
  Alternative to steps 5-6: 7,8-Dihydroneopterin 3'-triphosphate <=> 7,8-Dihydroneopterin. 7,8-Dihydroneopterin 3'-triphosphate + 3 H2O <=> 7,8-Dihydroneopterin + 3 Orthophosphate (R04620, EC 3.1.3.1). Catalysed by alkaline phosphatase: IRL76_13750; alkaline phosphatase D: IRL76_13420, family.
7. 7,8-Dihydroneopterin <=> 6-(Hydroxymethyl)-7,8-dihydropterin. 7,8-Dihydroneopterin <=> Glycolaldehyde + 6-(Hydroxymethyl)-7,8-dihydropterin (R03504, EC 4.1.2.25). Catalysed by 7,8-dihydroneopterin aldolase/epimerase/oxygenase: IRL76_03245.
8. 6-(Hydroxymethyl)-7,8-dihydropterin <=> 6-Hydroxymethyl-7,8-dihydropterin diphosphate. ATP + 6-(Hydroxymethyl)-7,8-dihydropterin <=> AMP + 6-Hydroxymethyl-7,8-dihydropterin diphosphate (R03503, EC 2.7.6.3). Catalysed by 2-amino-4-hydroxy-6-hydroxymethyldihydropteridine diphosphokinase: folK (IRL76_10545).
9. From the product of step 7: 6-(Hydroxymethyl)-7,8-dihydropterin <=> Dihydropteroate. 6-(Hydroxymethyl)-7,8-dihydropterin + 4-Aminobenzoate <=> Dihydropteroate + H2O (R03066, EC 2.5.1.15). Catalysed by dihydropteroate synthase: folP (IRL76_02745).
10. From the product of step 8: 6-Hydroxymethyl-7,8-dihydropterin diphosphate <=> Dihydropteroate. 6-Hydroxymethyl-7,8-dihydropterin diphosphate + 4-Aminobenzoate <=> Diphosphate + Dihydropteroate (R03067, EC 2.5.1.15). Catalysed by dihydropteroate synthase: folP.
11. Dihydropteroate <=> Dihydrofolate. ATP + Dihydropteroate + L-Glutamate <=> ADP + Orthophosphate + Dihydrofolate (R02237, EC 6.3.2.12, 6.3.2.17). Catalysed by dihydrofolate synthase / folylpolyglutamate synthase: IRL76_07125.
12. Dihydrofolate <=> Tetrahydrofolate. Tetrahydrofolate + NAD+ <=> Dihydrofolate + NADH + H+ (R00936, EC 1.5.1.3). Catalysed by dihydrofolate reductase: IRL76_12385. Alternatively: Tetrahydrofolate + NADP+ <=> Dihydrofolate + NADPH + H+ (R00939, EC 1.5.1.3). Catalysed by dihydrofolate reductase: IRL76_12385.

De novo purine biosynthesis, PRPP + glutamine => IMP (module M00048, complete in this genome)
1. 5-Phospho-alpha-D-ribose 1-diphosphate + L-Glutamine <=> 5-Phosphoribosylamine. 5-Phosphoribosylamine + Diphosphate + L-Glutamate <=> L-Glutamine + 5-Phospho-alpha-D-ribose 1-diphosphate + H2O (R01072, EC 2.4.2.14). Catalysed by amidophosphoribosyltransferase: IRL76_06470.
2. 5-Phosphoribosylamine <=> 5'-Phosphoribosylglycinamide. ATP + 5-Phosphoribosylamine + Glycine <=> ADP + Orthophosphate + 5'-Phosphoribosylglycinamide (R04144, EC 6.3.4.13). Catalysed by phosphoribosylamine---glycine ligase: purD (IRL76_13080).
3. 5'-Phosphoribosylglycinamide <=> 5'-Phosphoribosyl-N-formylglycinamide. 10-Formyltetrahydrofolate + 5'-Phosphoribosylglycinamide <=> Tetrahydrofolate + 5'-Phosphoribosyl-N-formylglycinamide (R04325, EC 2.1.2.2). Catalysed by phosphoribosylglycinamide formyltransferase 1: purN (IRL76_08660). Alternatively: Formate + ATP + 5'-Phosphoribosylglycinamide <=> ADP + Orthophosphate + 5'-Phosphoribosyl-N-formylglycinamide (R06974, EC 6.3.1.21). Catalysed by phosphoribosylglycinamide formyltransferase 2: purT (IRL76_11305).
4. 5'-Phosphoribosyl-N-formylglycinamide <=> 2-(Formamido)-N1-(5'-phosphoribosyl)acetamidine. ATP + 5'-Phosphoribosyl-N-formylglycinamide + L-Glutamine + H2O <=> ADP + Orthophosphate + 2-(Formamido)-N1-(5'-phosphoribosyl)acetamidine + L-Glutamate (R04463, EC 6.3.5.3). Catalysed by phosphoribosylformylglycinamidine synthase subunit PurS: purS (IRL76_02885); phosphoribosylformylglycinamidine synthase subunit PurQ / glutaminase: purQ (IRL76_02880); phosphoribosylformylglycinamidine synthase subunit PurL: purL (IRL76_04965).
5. 2-(Formamido)-N1-(5'-phosphoribosyl)acetamidine <=> Aminoimidazole ribotide. ATP + 2-(Formamido)-N1-(5'-phosphoribosyl)acetamidine <=> ADP + Orthophosphate + Aminoimidazole ribotide (R04208, EC 6.3.3.1). Catalysed by phosphoribosylformylglycinamidine cyclo-ligase: IRL76_08655.
6. Aminoimidazole ribotide <=> 5-Carboxyamino-1-(5-phospho-D-ribosyl)imidazole. ATP + Aminoimidazole ribotide + HCO3- <=> ADP + Orthophosphate + 5-Carboxyamino-1-(5-phospho-D-ribosyl)imidazole (R07404, EC 6.3.4.18). Catalysed by 5-(carboxyamino)imidazole ribonucleotide synthase: IRL76_12390.
7. 5-Carboxyamino-1-(5-phospho-D-ribosyl)imidazole <=> 1-(5-Phospho-D-ribosyl)-5-amino-4-imidazolecarboxylate (R07405, EC 5.4.99.18). Catalysed by 5-(carboxyamino)imidazole ribonucleotide mutase: purE (IRL76_12395).
8. 1-(5-Phospho-D-ribosyl)-5-amino-4-imidazolecarboxylate <=> 1-(5'-Phosphoribosyl)-5-amino-4-(N-succinocarboxamide)-imidazole. ATP + 1-(5-Phospho-D-ribosyl)-5-amino-4-imidazolecarboxylate + L-Aspartate <=> ADP + Orthophosphate + 1-(5'-Phosphoribosyl)-5-amino-4-(N-succinocarboxamide)-imidazole (R04591, EC 6.3.2.6). Catalysed by phosphoribosylaminoimidazole-succinocarboxamide synthase: IRL76_02905.
9. 1-(5'-Phosphoribosyl)-5-amino-4-(N-succinocarboxamide)-imidazole <=> 1-(5'-Phosphoribosyl)-5-amino-4-imidazolecarboxamide. 1-(5'-Phosphoribosyl)-5-amino-4-(N-succinocarboxamide)-imidazole <=> Fumarate + 1-(5'-Phosphoribosyl)-5-amino-4-imidazolecarboxamide (R04559, EC 4.3.2.2). Catalysed by adenylosuccinate lyase: IRL76_07080.
10. 1-(5'-Phosphoribosyl)-5-amino-4-imidazolecarboxamide <=> 1-(5'-Phosphoribosyl)-5-formamido-4-imidazolecarboxamide. 10-Formyltetrahydrofolate + 1-(5'-Phosphoribosyl)-5-amino-4-imidazolecarboxamide <=> Tetrahydrofolate + 1-(5'-Phosphoribosyl)-5-formamido-4-imidazolecarboxamide (R04560, EC 2.1.2.3). Catalysed by phosphoribosylaminoimidazolecarboxamide formyltransferase / IMP cyclohydrolase: purH (IRL76_13245).
11. 1-(5'-Phosphoribosyl)-5-formamido-4-imidazolecarboxamide <=> IMP. IMP + H2O <=> 1-(5'-Phosphoribosyl)-5-formamido-4-imidazolecarboxamide (R01127, EC 3.5.4.10). Catalysed by phosphoribosylaminoimidazolecarboxamide formyltransferase / IMP cyclohydrolase: purH.

Valine/isoleucine biosynthesis, pyruvate => valine / 2-oxobutanoate => isoleucine (module M00019, complete in this genome)
1. Pyruvate <=> (S)-2-Acetolactate. (S)-2-Acetolactate + CO2 <=> 2 Pyruvate (R00226, EC 2.2.1.6). Catalysed by acetolactate synthase I/II/III large subunit: IRL76_03955, ilvB (IRL76_04925); acetolactate synthase I/III small subunit: ilvN (IRL76_04915).
2. (S)-2-Acetolactate <=> 3-Hydroxy-3-methyl-2-oxobutanoic acid (R05071, EC 1.1.1.86). Catalysed by ketol-acid reductoisomerase: ilvC (IRL76_04910).
3. 3-Hydroxy-3-methyl-2-oxobutanoic acid => (R)-2,3-Dihydroxy-3-methylbutanoate. (R)-2,3-Dihydroxy-3-methylbutanoate + NADP+ <=> 3-Hydroxy-3-methyl-2-oxobutanoic acid + NADPH + H+ (R04440, EC 1.1.1.86). Catalysed by ketol-acid reductoisomerase: ilvC.
  Alternative to steps 2-3: (S)-2-Acetolactate => (R)-2,3-Dihydroxy-3-methylbutanoate. (R)-2,3-Dihydroxy-3-methylbutanoate + NADP+ <=> (S)-2-Acetolactate + NADPH + H+ (R04439, EC 1.1.1.86). Catalysed by ketol-acid reductoisomerase: ilvC.
4. (R)-2,3-Dihydroxy-3-methylbutanoate <=> 3-Methyl-2-oxobutanoic acid. (R)-2,3-Dihydroxy-3-methylbutanoate <=> 3-Methyl-2-oxobutanoic acid + H2O (R04441, EC 4.2.1.9). Catalysed by dihydroxy-acid dehydratase: ilvD (IRL76_06370).
5. 3-Methyl-2-oxobutanoic acid <=> L-Valine. L-Valine + 2-Oxoglutarate <=> 3-Methyl-2-oxobutanoic acid + L-Glutamate (R01214, EC 2.6.1.42). Catalysed by branched-chain amino acid aminotransferase: IRL76_04245, IRL76_05670.
6. New starting compound: 2-Oxobutanoate <=> (S)-2-Aceto-2-hydroxybutanoate. Pyruvate + 2-Oxobutanoate <=> (S)-2-Aceto-2-hydroxybutanoate + CO2 (R08648, EC 2.2.1.6). Catalysed by acetolactate synthase I/II/III large subunit: IRL76_03955, ilvB; acetolactate synthase I/III small subunit: ilvN.
7. (S)-2-Aceto-2-hydroxybutanoate <=> (R)-3-Hydroxy-3-methyl-2-oxopentanoate (R05069, EC 1.1.1.86). Catalysed by ketol-acid reductoisomerase: ilvC.
8. (R)-3-Hydroxy-3-methyl-2-oxopentanoate => (R)-2,3-Dihydroxy-3-methylpentanoate. (R)-2,3-Dihydroxy-3-methylpentanoate + NADP+ <=> (R)-3-Hydroxy-3-methyl-2-oxopentanoate + NADPH + H+ (R05068, EC 1.1.1.86). Catalysed by ketol-acid reductoisomerase: ilvC.
9. (R)-2,3-Dihydroxy-3-methylpentanoate <=> (S)-3-Methyl-2-oxopentanoic acid. (R)-2,3-Dihydroxy-3-methylpentanoate <=> (S)-3-Methyl-2-oxopentanoic acid + H2O (R05070, EC 4.2.1.9). Catalysed by dihydroxy-acid dehydratase: ilvD.
10. (S)-3-Methyl-2-oxopentanoic acid <=> L-Isoleucine. L-Isoleucine + 2-Oxoglutarate <=> (S)-3-Methyl-2-oxopentanoic acid + L-Glutamate (R02199, EC 2.6.1.42). Catalysed by branched-chain amino acid aminotransferase: IRL76_04245, IRL76_05670.

Histidine biosynthesis, PRPP => histidine (module M00026, complete in this genome)
1. 5-Phospho-alpha-D-ribose 1-diphosphate <=> 1-(5-Phospho-D-ribosyl)-ATP. 1-(5-Phospho-D-ribosyl)-ATP + Diphosphate <=> ATP + 5-Phospho-alpha-D-ribose 1-diphosphate (R01071, EC 2.4.2.17). Catalysed by ATP phosphoribosyltransferase: IRL76_03050; ATP phosphoribosyltransferase regulatory subunit: IRL76_02370.
2. 1-(5-Phospho-D-ribosyl)-ATP <=> Phosphoribosyl-AMP. 1-(5-Phospho-D-ribosyl)-ATP + H2O <=> Phosphoribosyl-AMP + Diphosphate (R04035, EC 3.6.1.31). Catalysed by phosphoribosyl-ATP pyrophosphohydrolase: IRL76_00475.
